One subsystem of Acinetobacter baumannii AYE_GCF_000069245.1.seed (wupeng1998/PEAR), a genome-scale metabolic model of Acinetobacter baumannii AYE: 11 reactions and 8 genes.
The model file names no subsystems; reactions are grouped by the subsystem or pathway that their identifiers have in BiGG, VMH, KEGG or MetaCyc, so a group may be only a fragment of its pathway.

1. acetyl-CoA:3-methyl-2-oxobutanoate C-acetyltransferase (thioester-hydrolysing, carboxymethyl-forming), EC 2.3.3.13, 4.1.3.12
   H2O + Acetyl-CoA + 3-Methyl-2-oxobutanoate -> CoA + H+ + 2-Isopropylmalate  (cytosol)
   Genes: leuA

2. 2-Isopropylmalate hydro-lyase, EC 4.2.1.33
   2-Isopropylmalate <-> H2O + 2-Isopropylmaleate  (cytosol)
   Genes: leuD or (leuD and WP_000907603.1) or WP_000907603.1

3. 3-Isopropylmalate hydro-lyase, EC 4.2.1.33
   3-Isopropylmalate <-> H2O + 2-Isopropylmaleate  (cytosol)
   Genes: leuD or (leuD and WP_000907603.1) or WP_000907603.1

4. (R)-2,3-Dihydroxy-3-methylpentanoate:NADP+ oxidoreductase (isomerizing), EC 1.1.1.86
   NADP + 2,3-Dihydroxy-3-methylvalerate <-> NADPH + H+ + (R)-3-Hydroxy-3-methyl-2-oxopentanoate  (cytosol)
   Genes: ilvC

5. 3-Isopropylmalate:NAD+ oxidoreductase, EC 1.1.1.85
   NAD + 3-Isopropylmalate <-> NADH + H+ + 2-isopropyl-3-oxosuccinate  (cytosol)
   Genes: leuB

6. 2-Oxo-4-methyl-3-carboxypentanoate decarboxylation
   H+ + 2-isopropyl-3-oxosuccinate -> CO2 + 4MOP  (cytosol)

7. (R)-2,3-Dihydroxy-3-methylpentanoate hydro-lyase, EC 4.2.1.9
   2,3-Dihydroxy-3-methylvalerate -> H2O + 3MOP  (cytosol)
   Genes: WP_001113590.1

8. (2R,3S)-3-methylmalate:NAD+ oxidoreductase, EC 1.1.1.85
   NADH + CO2 + 2-Oxobutyrate <-> NAD + D-erythro-3-Methylmalate  (cytosol)
   Genes: leuB

9. (R)-2,3-Dihydroxy-3-methylbutanoate:NADP+ oxidoreductase (isomerizing), EC 1.1.1.86
   NADP + 2,3-Dihydroxy-isovalerate <-> NADPH + H+ + 2-Oxo-3-hydroxyisovalerate  (cytosol)
   Genes: ilvC

10. pyruvate:2-oxobutanoate acetaldehydetransferase (decarboxylating), EC 2.2.1.6
   Pyruvate + H+ + 2-Oxobutyrate -> CO2 + 2-Aceto-2-hydroxybutanoate  (cytosol)
   Genes: FQU82_RS03135 or ilvN

11. (S)-2-Aceto-2-hydroxybutanoate:NADP+ oxidoreductase (isomerizing), EC 1.1.1.86, 5.4.99.3
   2-Aceto-2-hydroxybutanoate -> (R)-3-Hydroxy-3-methyl-2-oxopentanoate  (cytosol)

Subsystem: Valine, leucine and isoleucine biosynthesis